AGORA2 Providencia rettgeri DSM 1131: Propanoate metabolism
Organism: Providencia rettgeri DSM 1131
7 reactions and 9 genes.
Reactions are grouped by the subsystem they have in other AGORA2 strains.

1. methylisocitrate lyase, EC 4.1.3.30
   (2S,3R)-3-hydroxybutane-1,2,3-tricarboxylate ⇌ Pyruvate + Succinate  (cytoplasm)
   Genes: 521000.6.peg.507
   MetaNetX MNXR3442

2. 2-Oxobutanoate formate lyase, EC 2.3.1.54
   2-Oxobutanoate + CoA → Formate + Propanoyl-CoA  (cytoplasm)
   Genes: 521000.6.peg.2750 or 521000.6.peg.3981 or 521000.6.peg.734
   MetaNetX MNXR3938

3. 2-Methylcitrate Synthase, EC 2.3.3.5
   H2O + Oxaloacetate + Propanoyl-CoA → 2-methylcitrate(3-) + CoA + H+  (cytoplasm)
   Genes: 521000.6.peg.506
   Rhea 23783; KEGG R00931; MetaNetX MNXR101417

4. 2-methylcitrate dehydratase, EC 4.2.1.79
   2-methylcitrate(3-) → (Z)-but-2-ene-1,2,3-tricarboxylate + H2O  (cytoplasm)
   Genes: 521000.6.peg.505
   MetaNetX MNXR33677

5. Phosphate acetyltransferase, EC 2.3.1.8
   phosphate + Propanoyl-CoA → CoA + Propanoyl phosphate  (cytoplasm)
   Genes: 521000.6.peg.2337
   MetaNetX MNXR4501

6. Propionate kinase, EC 2.7.2.1
   ADP + Propanoyl phosphate ⇌ ATP + Propionate  (cytoplasm)
   Genes: 521000.6.peg.2336
   MetaNetX MNXR4375

7. Acetate Coenzyme A Ligase (ADP-Forming), EC 6.2.1.13
   ATP + CoA + Propionate → ADP + phosphate + Propanoyl-CoA  (cytoplasm)
   Genes: 521000.6.peg.1482
   MetaNetX MNXR95221